iSM517 (mathomics/ecosystem): Lipids
Organism: an organism or community that the file does not name
23 reactions and 11 genes.
The model file names no subsystems; reactions are grouped by the subsystem or pathway that their identifiers have in BiGG, VMH, KEGG or MetaCyc, so a group may be only a fragment of its pathway.

reaction | equation | compartment | EC | gene rule | PMID
cut_Acyl CoA dehydrogenase  dodecanoyl CoA | cut_Nicotinamide adenine dinucleotide + cut_Dodecanoyl CoA n C120CoA C33H54N7O17P3S ⇌ cut_Nicotinamide adenine dinucleotide - reduced + cut_Trans Dodec 2 enoyl CoA C33H52N7O17P3S + cut_H+ | cytosol | - | B471_RS0110365 | -
cut_Acyl CoA dehydrogenase  decanoyl CoA | cut_Nicotinamide adenine dinucleotide + cut_Decanoyl CoA C31H50N7O17P3S ⇌ cut_Nicotinamide adenine dinucleotide - reduced + cut_Trans-Dec-2-enoyl-CoA + cut_H+ | cytosol | 1.1.1, 1.3.99.3 | B471_RS0110365 | -
cut_Acyl-CoA dehydrogenase (hexadecanoyl-CoA) | cut_Palmitoyl-CoA (n-C16:0CoA) + cut_Nicotinamide adenine dinucleotide ⇌ cut_Nicotinamide adenine dinucleotide - reduced + cut_Trans-Hexadec-2-enoyl-CoA + cut_H+ | cytosol | - | B471_RS0110365 | -
cut_Phosphatidate cytidylyltransferase | 0.01 cut_1 2 diacyl sn glycerol 3 phosphate C3436H6572O800P100 + cut_CTP + cut_H+ → 0.01 cut_CDPdiacylglycerol B subtilis C4336H7772N300O1500P200 + cut_Diphosphate | cytosol | - | B471_RS0100745 | -
cut_CDPdiacylglycerolsn glycerol 3 phosphate 3 phosphatidyltransferase | 0.01 cut_CDPdiacylglycerol B subtilis C4336H7772N300O1500P200 + cut_Glycerol 3-phosphate → 0.01 cut_Phosphatidylglycerophosphate B subtilis C3736H7172O1300P200 + cut_CMP + cut_H+ | cytosol | - | B471_RS0110395 | -
cut_Fatty acid  CoA ligase  anteiso C171 | cut_Fatty acid (Anteiso-C17:1) + cut_ATP + cut_Coenzyme A ⇌ cut_Anteiso C171 CoA C38H62N7O17P3S1 + cut_AMP + cut_Diphosphate | cytosol | - | B471_RS0110780 | -
cut_Fatty acid  CoA ligase  Iso C140 | cut_Fatty acid (Iso-C14:0) + cut_ATP + cut_Coenzyme A ⇌ cut_AMP + cut_Iso C140 CoA C35H58N7O17P3S1 + cut_Diphosphate | cytosol | - | B471_RS0110780 | -
cut_Fatty acid  CoA ligase  Iso C160 | cut_Fatty acid (iso-C16:0) + cut_ATP + cut_Coenzyme A ⇌ cut_AMP + cut_Diphosphate + cut_Iso C160 CoA C37H62N7O17P3S1 | cytosol | - | B471_RS0110780 | -
cut_Fatty acid  CoA ligase  Iso C150 | cut_Fatty acid (Iso-C15:0) + cut_ATP + cut_Coenzyme A ⇌ cut_AMP + cut_Diphosphate + cut_Iso C150 CoA C36H60N7O17P3S1 | cytosol | - | B471_RS0110780 | -
cut_Fatty acid  CoA ligase  Iso C170 | cut_Fatty acid (Iso-C17:0) + cut_ATP + cut_Coenzyme A ⇌ cut_AMP + cut_Diphosphate + cut_Iso C170 CoA C38H64N7O17P3S1 | cytosol | - | B471_RS0110780 | -
cut_Fatty acid  CoA ligase  Iso C161 | cut_Fatty acid (Iso-C16:1) + cut_ATP + cut_Coenzyme A ⇌ cut_AMP + cut_Iso C161 CoA C37H60N7O17P3S1 + cut_Diphosphate | cytosol | - | B471_RS0110780 | -
cut_Fatty acid  CoA ligase  anteiso C150 | cut_Fatty acid (Anteiso-C15:0) + cut_ATP + cut_Coenzyme A ⇌ cut_AMP + cut_Diphosphate + cut_Anteiso C150 CoA C36H60N7O17P3S1 | cytosol | - | B471_RS0110780 | -
cut_Fatty acid  CoA ligase  Iso C171 | cut_Fatty acid (Iso-C17:1) + cut_ATP + cut_Coenzyme A ⇌ cut_AMP + cut_Diphosphate + cut_Iso C171 CoA C38H62N7O17P3S1 | cytosol | - | B471_RS0110780 | -
cut_Fatty acid  CoA ligase  anteiso C170 | cut_Fatty acid (Anteiso-C17:0) + cut_ATP + cut_Coenzyme A ⇌ cut_AMP + cut_Anteiso C170 CoA C38H64N7O17P3S1 + cut_Diphosphate | cytosol | - | B471_RS0110780 | -
cut_1 acylglycerol 3 phosphate O acyltransferase | 0.17 cut_Anteiso C170 CoA C38H64N7O17P3S1 + 0.01 cut_Iso C140 CoA C35H58N7O17P3S1 + 0.1 cut_Palmitoyl-CoA (n-C16:0CoA) + 0.2 cut_Iso C150 CoA C36H60N7O17P3S1 + 0.07 cut_Iso C170 CoA C38H64N7O17P3S1 + 0.05 cut_Iso C160 CoA C37H62N7O17P3S1 + 0.03 cut_Stearyl CoA n C180CoA C39H66N7O17P3S + 0.34 cut_Anteiso C150 CoA C36H60N7O17P3S1 + 0.01 cut_1 Acyl sn glycerol 3 phsophate C1868H3636O700P100 + 0.03 cut_Tetradecanoyl-CoA (n-C14:0CoA) ⇌ 0.01 cut_1 2 diacyl sn glycerol 3 phosphate C3436H6572O800P100 + cut_Coenzyme A | cytosol | - | B471_RS0101020 | -
cut_Acetyl CoA C acyltransferase  decanoyl CoA | cut_Acetyl-CoA + cut_Decanoyl CoA C31H50N7O17P3S ⇌ cut_3-Oxododecanoyl-CoA + cut_Coenzyme A | cytosol | 2.3.1.16 | B471_RS0114760 | -
cut_Acetyl CoA C acyltransferase  dodecanoyl CoA | cut_Acetyl-CoA + cut_Dodecanoyl CoA n C120CoA C33H54N7O17P3S ⇌ cut_3-Oxotetradecanoyl-CoA + cut_Coenzyme A | cytosol | - | B471_RS0114760 | -
cut_Acyl CoA dehydrogenase  2 methylbutnoyl CoA | 2 cut_2-Methylbutanoyl-CoA + cut_O2 → 2 cut_H2O + 2 cut_Trans-2-Methylbut-2-enoyl-CoA | cytosol | 1.3.99.2 | B471_RS0108385 | -
cut_Enoyl CoA hydratase  bacterial | cut_H2O + cut_2-Methylprop-2-enoyl-CoA ⇌ cut_ S 3 Hydroxyisobutyryl CoA C25H38N7O18P3S | cytosol | 4.2.1.17 | B471_RS0110785 or B471_RS0115580 | -
cut_UDP glucosyltransferase  monoglucosyl | cut_UDPglucose + 0.01 cut_1 2 diacylglycerol C3436H6672O500 → cut_UDP + 0.01 cut_Monoglucosyl 1 2 diacylglycerol C4036H7672O1000 + cut_H+ | cytosol | - | B471_RS0108585 | -
cut_Di trans poly cis Decaprenyl diphosphateisopentenyl diphosphate undecaprenylcistransferase | 7 cut_Isopentenyl diphosphate + cut_Trans trans cis Geranylgeranyl pyrophosphate C20H33O7P2 → 7 cut_Diphosphate + cut_Di trans poly cis Undecaprenyl diphosphate C55H89O7P2 | cytosol | - | B471_RS0100750 | -
cut_UDP glucosyltransferase  triglucosyl | 3 cut_UDPglucose + 0.01 cut_1 2 diacylglycerol C3436H6672O500 → 3 cut_UDP + 0.01 cut_Triglucosyl 1 2 diacylglycerol C5236H9672O2000 + 3 cut_H+ | cytosol | - | B471_RS0108585 | -
cut_UDP glucosyltransferase  diglucosyl | 2 cut_UDPglucose + 0.01 cut_1 2 diacylglycerol C3436H6672O500 → 2 cut_UDP + 0.01 cut_Diglucosyl 1 2 diacylglycerol C4636H8672O1500 + 2 cut_H+ | cytosol | - | B471_RS0108585 | -

Genes: B471_RS0110780, B471_RS0101020, B471_RS0110365, B471_RS0114760, B471_RS0110785, B471_RS0115580, B471_RS0108385, B471_RS0108585, B471_RS0100750, B471_RS0110395, B471_RS0100745